One subsystem of Clostridium thermocellum DSM1313 (TrinhLab/ctherm-gem), a genome-scale metabolic model of Acetivibrio thermocellus: 3 reactions and 3 genes.

reaction | equation | compartment | EC | gene rule | PMID
3-aminopropanal:NAD+ oxidoreductase | H2O + NAD+_C21H27N7O14P2 + 3-Aminopropanal_C3H7NO → NADH_C21H29N7O14P2 + H+_p+1 + beta-Alanine_C3H7NO2 | cytosol | 1.2.1.3, 1.2.1.5, 1.2.1.19 | Clo1313_2911 | -
L-aspartate 1-carboxy-lyase (beta-alanine-forming) | L-Aspartate_C4H7NO4 + H+_p+1 → CO2_CO2 + beta-Alanine_C3H7NO2 | cytosol | 4.1.1.11, 4.1.1.15 | Clo1313_1318 | -
(R)-Pantoate:beta-alanine ligase (AMP-forming) | ATP + beta-Alanine_C3H7NO2 + (R)-Pantoate_C6H12O4 → Diphosphate_H4O7P2 + AMP_C10H14N5O7P + H+_p+1 + Pantothenate_C9H17NO5 | cytosol | 6.3.2.1 | Clo1313_1317 | -

Subsystem: beta-Alanine metabolism